A KEGG organism pathway
Organism: Bacillus cereus ATCC 10987 (Prokaryotes > Bacteria > Bacilli > Bacillus)
Derived from the reference map by orthology, which does not show that the pathway is active here.

Genes:
  BCE_0308: aspartate racemase [K01779; EC 5.1.1.13]
  BCE_2665: aspartate racemase family protein [K01779; EC 5.1.1.13]

Compounds on the reference map, across all species:
L-Serine; Viomycin; Bleomycin B2; Microcystin LR; Gramicidin S; Pristinamycin IA; Mycosubtilin; Tyrocidine; Fengycin; Surfactin; Lichenysin D; Iturin A; Bacillomycin D; Syringomycin; Bacitracin A; Aminomalonyl-[acp]; Colibactin

This pathway is Nonribosomal peptide structures - Bacillus cereus ATCC 10987.
KEGG pathway bca01054
Class: Metabolism > Metabolism of terpenoids and polyketides
